One subsystem of blankName (saracardoso/Metabolic_Models), a genome-scale metabolic model of Homo sapiens: 24 reactions and 13 genes.

- 1827 ATP + 13 glycyl-tRNA(gly) + 1828 H2O + 63 L-alanyl-tRNA(ala) + 27 L-arginyl-tRNA(arg) + 17 L-asparaginyl-tRNA(asn) + 36 L-aspartyl-tRNA(asp) + 35 L-cysteinyl-tRNA(cys) + 20 L-glutaminyl-tRNA(gln) + 62 L-glutamyl-tRNA(glu) + 16 L-histidyl-tRNA(his) + 9 L-isoleucyl-tRNA(ile) + 64 L-leucyl-tRNA(leu) + 60 L-lysyl-tRNA(lys) + 7 L-methionyl-tRNA(met) + 35 L-phenylalanyl-tRNA(phe) + 24 L-prolyl-tRNA(pro) + 28 L-seryl-tRNA(ser) + 29 L-threonyl-tRNA(thr) + 2 L-tryptophanyl-tRNA(trp) + 19 L-tyrosyl-tRNA(tyr) + 43 L-valyl-tRNA(val) => 1827 ADP + albumin + 2425 H+ + 1827 Pi + 63 tRNA(ala) + 27 tRNA(arg) + 17 tRNA(asn) + 36 tRNA(asp) + 35 tRNA(cys) + 20 tRNA(gln) + 62 tRNA(glu) + 13 tRNA(gly) + 16 tRNA(his) + 9 tRNA(ile) + 64 tRNA(leu) + 60 tRNA(lys) + 7 tRNA(met) + 35 tRNA(phe) + 24 tRNA(pro) + 28 tRNA(ser) + 29 tRNA(thr) + 2 tRNA(trp) + 19 tRNA(tyr) + 43 tRNA(val) in the cytosol. MAR05151, encoded by ALB. Closed in the default model.
- 1269 ATP + 16 glycyl-tRNA(gly) + 1270 H2O + 34 L-alanyl-tRNA(ala) + 16 L-arginyl-tRNA(arg) + 19 L-asparaginyl-tRNA(asn) + 25 L-aspartyl-tRNA(asp) + 3 L-cysteinyl-tRNA(cys) + 17 L-glutaminyl-tRNA(gln) + 29 L-glutamyl-tRNA(glu) + 9 L-histidyl-tRNA(his) + 20 L-isoleucyl-tRNA(ile) + 59 L-leucyl-tRNA(leu) + 26 L-lysyl-tRNA(lys) + 14 L-methionyl-tRNA(met) + 25 L-phenylalanyl-tRNA(phe) + 16 L-prolyl-tRNA(pro) + 30 L-seryl-tRNA(ser) + 29 L-threonyl-tRNA(thr) + 3 L-tryptophanyl-tRNA(trp) + 9 L-tyrosyl-tRNA(tyr) + 24 L-valyl-tRNA(val) => 1269 ADP + antichymotrypsin + 1680 H+ + 1269 Pi + 34 tRNA(ala) + 16 tRNA(arg) + 19 tRNA(asn) + 25 tRNA(asp) + 3 tRNA(cys) + 17 tRNA(gln) + 29 tRNA(glu) + 16 tRNA(gly) + 9 tRNA(his) + 20 tRNA(ile) + 59 tRNA(leu) + 26 tRNA(lys) + 14 tRNA(met) + 25 tRNA(phe) + 16 tRNA(pro) + 30 tRNA(ser) + 29 tRNA(thr) + 3 tRNA(trp) + 9 tRNA(tyr) + 24 tRNA(val) in the cytosol. MAR05152, encoded by SERPINA3. Closed in the default model.
- 1254 ATP + 24 glycyl-tRNA(gly) + 1255 H2O + 26 L-alanyl-tRNA(ala) + 7 L-arginyl-tRNA(arg) + 19 L-asparaginyl-tRNA(asn) + 24 L-aspartyl-tRNA(asp) + 3 L-cysteinyl-tRNA(cys) + 18 L-glutaminyl-tRNA(gln) + 32 L-glutamyl-tRNA(glu) + 13 L-histidyl-tRNA(his) + 20 L-isoleucyl-tRNA(ile) + 51 L-leucyl-tRNA(leu) + 34 L-lysyl-tRNA(lys) + 10 L-methionyl-tRNA(met) + 27 L-phenylalanyl-tRNA(phe) + 19 L-prolyl-tRNA(pro) + 25 L-seryl-tRNA(ser) + 30 L-threonyl-tRNA(thr) + 3 L-tryptophanyl-tRNA(trp) + 6 L-tyrosyl-tRNA(tyr) + 27 L-valyl-tRNA(val) => 1254 ADP + antitrypsin + 1657 H+ + 1254 Pi + 26 tRNA(ala) + 7 tRNA(arg) + 19 tRNA(asn) + 24 tRNA(asp) + 3 tRNA(cys) + 18 tRNA(gln) + 32 tRNA(glu) + 24 tRNA(gly) + 13 tRNA(his) + 20 tRNA(ile) + 51 tRNA(leu) + 34 tRNA(lys) + 10 tRNA(met) + 27 tRNA(phe) + 19 tRNA(pro) + 25 tRNA(ser) + 30 tRNA(thr) + 3 tRNA(trp) + 6 tRNA(tyr) + 27 tRNA(val) in the cytosol. MAR05153, encoded by SERPINA1.
- 13683 ATP + 207 glycyl-tRNA(gly) + 13684 H2O + 275 L-alanyl-tRNA(ala) + 150 L-arginyl-tRNA(arg) + 247 L-asparaginyl-tRNA(asn) + 233 L-aspartyl-tRNA(asp) + 25 L-cysteinyl-tRNA(cys) + 230 L-glutaminyl-tRNA(gln) + 298 L-glutamyl-tRNA(glu) + 115 L-histidyl-tRNA(his) + 285 L-isoleucyl-tRNA(ile) + 533 L-leucyl-tRNA(leu) + 357 L-lysyl-tRNA(lys) + 79 L-methionyl-tRNA(met) + 224 L-phenylalanyl-tRNA(phe) + 171 L-prolyl-tRNA(pro) + 392 L-seryl-tRNA(ser) + 300 L-threonyl-tRNA(thr) + 37 L-tryptophanyl-tRNA(trp) + 151 L-tyrosyl-tRNA(tyr) + 252 L-valyl-tRNA(val) => 13683 ADP + apoB100 + 18220 H+ + 13683 Pi + 275 tRNA(ala) + 150 tRNA(arg) + 247 tRNA(asn) + 233 tRNA(asp) + 25 tRNA(cys) + 230 tRNA(gln) + 298 tRNA(glu) + 207 tRNA(gly) + 115 tRNA(his) + 285 tRNA(ile) + 533 tRNA(leu) + 357 tRNA(lys) + 79 tRNA(met) + 224 tRNA(phe) + 171 tRNA(pro) + 392 tRNA(ser) + 300 tRNA(thr) + 37 tRNA(trp) + 151 tRNA(tyr) + 252 tRNA(val) in the cytosol. MAR05154, encoded by APOB. Closed in the default model.
- 372 ATP + 6 glycyl-tRNA(gly) + 373 H2O + 11 L-alanyl-tRNA(ala) + 9 L-arginyl-tRNA(arg) + L-asparaginyl-tRNA(asn) + 8 L-aspartyl-tRNA(asp) + 2 L-cysteinyl-tRNA(cys) + 7 L-glutaminyl-tRNA(gln) + 5 L-glutamyl-tRNA(glu) + L-histidyl-tRNA(his) + 4 L-isoleucyl-tRNA(ile) + 20 L-leucyl-tRNA(leu) + 4 L-lysyl-tRNA(lys) + 5 L-methionyl-tRNA(met) + 3 L-phenylalanyl-tRNA(phe) + 9 L-prolyl-tRNA(pro) + 8 L-seryl-tRNA(ser) + 6 L-threonyl-tRNA(thr) + 4 L-tyrosyl-tRNA(tyr) + 11 L-valyl-tRNA(val) => 372 ADP + apo-[ACP] + 496 H+ + 372 Pi + 11 tRNA(ala) + 9 tRNA(arg) + tRNA(asn) + 8 tRNA(asp) + 2 tRNA(cys) + 7 tRNA(gln) + 5 tRNA(glu) + 6 tRNA(gly) + tRNA(his) + 4 tRNA(ile) + 20 tRNA(leu) + 4 tRNA(lys) + 5 tRNA(met) + 3 tRNA(phe) + 9 tRNA(pro) + 8 tRNA(ser) + 6 tRNA(thr) + 4 tRNA(tyr) + 11 tRNA(val) in the cytosol. MAR05155, no gene assigned. Closed in the default model.
- 261 ATP + 3 glycyl-tRNA(gly) + 262 H2O + 3 L-alanyl-tRNA(ala) + L-arginyl-tRNA(arg) + L-asparaginyl-tRNA(asn) + 13 L-aspartyl-tRNA(asp) + L-cysteinyl-tRNA(cys) + 3 L-glutaminyl-tRNA(gln) + 9 L-glutamyl-tRNA(glu) + L-histidyl-tRNA(his) + 8 L-isoleucyl-tRNA(ile) + 10 L-leucyl-tRNA(leu) + 7 L-lysyl-tRNA(lys) + 5 L-methionyl-tRNA(met) + 3 L-phenylalanyl-tRNA(phe) + 5 L-prolyl-tRNA(pro) + 3 L-seryl-tRNA(ser) + L-threonyl-tRNA(thr) + 4 L-tyrosyl-tRNA(tyr) + 6 L-valyl-tRNA(val) => 261 ADP + 334 H+ + mitoApo-[ACP] + 261 Pi + 3 tRNA(ala) + tRNA(arg) + tRNA(asn) + 13 tRNA(asp) + tRNA(cys) + 3 tRNA(gln) + 9 tRNA(glu) + 3 tRNA(gly) + tRNA(his) + 8 tRNA(ile) + 10 tRNA(leu) + 7 tRNA(lys) + 5 tRNA(met) + 3 tRNA(phe) + 5 tRNA(pro) + 3 tRNA(ser) + tRNA(thr) + 4 tRNA(tyr) + 6 tRNA(val) in the cytosol. MAR05156, no gene assigned. Closed in the default model.
- 249 ATP + 3 glycyl-tRNA(gly) + 250 H2O + 5 L-alanyl-tRNA(ala) + 4 L-arginyl-tRNA(arg) + L-asparaginyl-tRNA(asn) + 4 L-aspartyl-tRNA(asp) + 3 L-glutaminyl-tRNA(gln) + 8 L-glutamyl-tRNA(glu) + 4 L-isoleucyl-tRNA(ile) + 12 L-leucyl-tRNA(leu) + 9 L-lysyl-tRNA(lys) + 2 L-methionyl-tRNA(met) + 4 L-phenylalanyl-tRNA(phe) + 4 L-prolyl-tRNA(pro) + 9 L-seryl-tRNA(ser) + 3 L-threonyl-tRNA(thr) + L-tryptophanyl-tRNA(trp) + 7 L-valyl-tRNA(val) => 249 ADP + apoC1 + 333 H+ + 249 Pi + 5 tRNA(ala) + 4 tRNA(arg) + tRNA(asn) + 4 tRNA(asp) + 3 tRNA(gln) + 8 tRNA(glu) + 3 tRNA(gly) + 4 tRNA(ile) + 12 tRNA(leu) + 9 tRNA(lys) + 2 tRNA(met) + 4 tRNA(phe) + 4 tRNA(pro) + 9 tRNA(ser) + 3 tRNA(thr) + tRNA(trp) + 7 tRNA(val) in the cytosol. MAR05157, encoded by APOC1. Closed in the default model.
- 303 ATP + 5 glycyl-tRNA(gly) + 304 H2O + 7 L-alanyl-tRNA(ala) + 2 L-arginyl-tRNA(arg) + L-asparaginyl-tRNA(asn) + 4 L-aspartyl-tRNA(asp) + 8 L-glutaminyl-tRNA(gln) + 8 L-glutamyl-tRNA(glu) + L-isoleucyl-tRNA(ile) + 15 L-leucyl-tRNA(leu) + 6 L-lysyl-tRNA(lys) + 3 L-methionyl-tRNA(met) + 4 L-phenylalanyl-tRNA(phe) + 5 L-prolyl-tRNA(pro) + 9 L-seryl-tRNA(ser) + 10 L-threonyl-tRNA(thr) + L-tryptophanyl-tRNA(trp) + 5 L-tyrosyl-tRNA(tyr) + 7 L-valyl-tRNA(val) => 303 ADP + apoC2 + 400 H+ + 303 Pi + 7 tRNA(ala) + 2 tRNA(arg) + tRNA(asn) + 4 tRNA(asp) + 8 tRNA(gln) + 8 tRNA(glu) + 5 tRNA(gly) + tRNA(ile) + 15 tRNA(leu) + 6 tRNA(lys) + 3 tRNA(met) + 4 tRNA(phe) + 5 tRNA(pro) + 9 tRNA(ser) + 10 tRNA(thr) + tRNA(trp) + 5 tRNA(tyr) + 7 tRNA(val) in the cytosol. MAR05158, encoded by APOC2. Closed in the default model.
- 297 ATP + 3 glycyl-tRNA(gly) + 298 H2O + 15 L-alanyl-tRNA(ala) + 4 L-arginyl-tRNA(arg) + 7 L-aspartyl-tRNA(asp) + 6 L-glutaminyl-tRNA(gln) + 5 L-glutamyl-tRNA(glu) + L-histidyl-tRNA(his) + 11 L-leucyl-tRNA(leu) + 6 L-lysyl-tRNA(lys) + 3 L-methionyl-tRNA(met) + 4 L-phenylalanyl-tRNA(phe) + 3 L-prolyl-tRNA(pro) + 12 L-seryl-tRNA(ser) + 5 L-threonyl-tRNA(thr) + 3 L-tryptophanyl-tRNA(trp) + 2 L-tyrosyl-tRNA(tyr) + 9 L-valyl-tRNA(val) => 297 ADP + apoC3 + 394 H+ + 297 Pi + 15 tRNA(ala) + 4 tRNA(arg) + 7 tRNA(asp) + 6 tRNA(gln) + 5 tRNA(glu) + 3 tRNA(gly) + tRNA(his) + 11 tRNA(leu) + 6 tRNA(lys) + 3 tRNA(met) + 4 tRNA(phe) + 3 tRNA(pro) + 12 tRNA(ser) + 5 tRNA(thr) + 3 tRNA(trp) + 2 tRNA(tyr) + 9 tRNA(val) in the cytosol. MAR05159, encoded by APOC3. Closed in the default model.
- 8022 ATP + 262 glycyl-tRNA(gly) + 8023 H2O + 134 L-alanyl-tRNA(ala) + 134 L-arginyl-tRNA(arg) + 138 L-asparaginyl-tRNA(asn) + 176 L-aspartyl-tRNA(asp) + 48 L-cysteinyl-tRNA(cys) + 110 L-glutaminyl-tRNA(gln) + 186 L-glutamyl-tRNA(glu) + 62 L-histidyl-tRNA(his) + 104 L-isoleucyl-tRNA(ile) + 166 L-leucyl-tRNA(leu) + 154 L-lysyl-tRNA(lys) + 48 L-methionyl-tRNA(met) + 98 L-phenylalanyl-tRNA(phe) + 114 L-prolyl-tRNA(pro) + 278 L-seryl-tRNA(ser) + 182 L-threonyl-tRNA(thr) + 60 L-tryptophanyl-tRNA(trp) + 98 L-tyrosyl-tRNA(tyr) + 122 L-valyl-tRNA(val) => 8022 ADP + fibrinogen + 10622 H+ + 8022 Pi + 134 tRNA(ala) + 134 tRNA(arg) + 138 tRNA(asn) + 176 tRNA(asp) + 48 tRNA(cys) + 110 tRNA(gln) + 186 tRNA(glu) + 262 tRNA(gly) + 62 tRNA(his) + 104 tRNA(ile) + 166 tRNA(leu) + 154 tRNA(lys) + 48 tRNA(met) + 98 tRNA(phe) + 114 tRNA(pro) + 278 tRNA(ser) + 182 tRNA(thr) + 60 tRNA(trp) + 98 tRNA(tyr) + 122 tRNA(val) in the cytosol. MAR05160, encoded by FGA. Closed in the default model.
- 1218 ATP + 31 glycyl-tRNA(gly) + 1219 H2O + 30 L-alanyl-tRNA(ala) + 9 L-arginyl-tRNA(arg) + 21 L-asparaginyl-tRNA(asn) + 25 L-aspartyl-tRNA(asp) + 12 L-cysteinyl-tRNA(cys) + 17 L-glutaminyl-tRNA(gln) + 25 L-glutamyl-tRNA(glu) + 13 L-histidyl-tRNA(his) + 18 L-isoleucyl-tRNA(ile) + 31 L-leucyl-tRNA(leu) + 35 L-lysyl-tRNA(lys) + 5 L-methionyl-tRNA(met) + 8 L-phenylalanyl-tRNA(phe) + 21 L-prolyl-tRNA(pro) + 18 L-seryl-tRNA(ser) + 22 L-threonyl-tRNA(thr) + 8 L-tryptophanyl-tRNA(trp) + 21 L-tyrosyl-tRNA(tyr) + 36 L-valyl-tRNA(val) => 1218 ADP + 1618 H+ + haptoglobin + 1218 Pi + 30 tRNA(ala) + 9 tRNA(arg) + 21 tRNA(asn) + 25 tRNA(asp) + 12 tRNA(cys) + 17 tRNA(gln) + 25 tRNA(glu) + 31 tRNA(gly) + 13 tRNA(his) + 18 tRNA(ile) + 31 tRNA(leu) + 35 tRNA(lys) + 5 tRNA(met) + 8 tRNA(phe) + 21 tRNA(pro) + 18 tRNA(ser) + 22 tRNA(thr) + 8 tRNA(trp) + 21 tRNA(tyr) + 36 tRNA(val) in the cytosol. MAR05161, no gene assigned. Closed in the default model.
- 2430 ATP + 62 glycyl-tRNA(gly) + 2431 H2O + 37 L-alanyl-tRNA(ala) + 42 L-arginyl-tRNA(arg) + 40 L-asparaginyl-tRNA(asn) + 36 L-aspartyl-tRNA(asp) + 48 L-cysteinyl-tRNA(cys) + 31 L-glutaminyl-tRNA(gln) + 56 L-glutamyl-tRNA(glu) + 24 L-histidyl-tRNA(his) + 22 L-isoleucyl-tRNA(ile) + 48 L-leucyl-tRNA(leu) + 49 L-lysyl-tRNA(lys) + 11 L-methionyl-tRNA(met) + 21 L-phenylalanyl-tRNA(phe) + 69 L-prolyl-tRNA(pro) + 56 L-seryl-tRNA(ser) + 61 L-threonyl-tRNA(thr) + 19 L-tryptophanyl-tRNA(trp) + 30 L-tyrosyl-tRNA(tyr) + 48 L-valyl-tRNA(val) => 2430 ADP + 3239 H+ + 2430 Pi + plasminogen + 37 tRNA(ala) + 42 tRNA(arg) + 40 tRNA(asn) + 36 tRNA(asp) + 48 tRNA(cys) + 31 tRNA(gln) + 56 tRNA(glu) + 62 tRNA(gly) + 24 tRNA(his) + 22 tRNA(ile) + 48 tRNA(leu) + 49 tRNA(lys) + 11 tRNA(met) + 21 tRNA(phe) + 69 tRNA(pro) + 56 tRNA(ser) + 61 tRNA(thr) + 19 tRNA(trp) + 30 tRNA(tyr) + 48 tRNA(val) in the cytosol. MAR05162, encoded by PLG. Closed in the default model.
- 1866 ATP + 49 glycyl-tRNA(gly) + 1867 H2O + 42 L-alanyl-tRNA(ala) + 44 L-arginyl-tRNA(arg) + 25 L-asparaginyl-tRNA(asn) + 35 L-aspartyl-tRNA(asp) + 26 L-cysteinyl-tRNA(cys) + 26 L-glutaminyl-tRNA(gln) + 51 L-glutamyl-tRNA(glu) + 13 L-histidyl-tRNA(his) + 22 L-isoleucyl-tRNA(ile) + 51 L-leucyl-tRNA(leu) + 29 L-lysyl-tRNA(lys) + 9 L-methionyl-tRNA(met) + 21 L-phenylalanyl-tRNA(phe) + 33 L-prolyl-tRNA(pro) + 38 L-seryl-tRNA(ser) + 36 L-threonyl-tRNA(thr) + 14 L-tryptophanyl-tRNA(trp) + 21 L-tyrosyl-tRNA(tyr) + 37 L-valyl-tRNA(val) => 1866 ADP + 2475 H+ + 1866 Pi + prothrombin + 42 tRNA(ala) + 44 tRNA(arg) + 25 tRNA(asn) + 35 tRNA(asp) + 26 tRNA(cys) + 26 tRNA(gln) + 51 tRNA(glu) + 49 tRNA(gly) + 13 tRNA(his) + 22 tRNA(ile) + 51 tRNA(leu) + 29 tRNA(lys) + 9 tRNA(met) + 21 tRNA(phe) + 33 tRNA(pro) + 38 tRNA(ser) + 36 tRNA(thr) + 14 tRNA(trp) + 21 tRNA(tyr) + 37 tRNA(val) in the cytosol. MAR05163, encoded by F2. Closed in the default model.
- 2094 ATP + 52 glycyl-tRNA(gly) + 2095 H2O + 61 L-alanyl-tRNA(ala) + 27 L-arginyl-tRNA(arg) + 34 L-asparaginyl-tRNA(asn) + 45 L-aspartyl-tRNA(asp) + 40 L-cysteinyl-tRNA(cys) + 17 L-glutaminyl-tRNA(gln) + 42 L-glutamyl-tRNA(glu) + 19 L-histidyl-tRNA(his) + 15 L-isoleucyl-tRNA(ile) + 65 L-leucyl-tRNA(leu) + 58 L-lysyl-tRNA(lys) + 10 L-methionyl-tRNA(met) + 28 L-phenylalanyl-tRNA(phe) + 32 L-prolyl-tRNA(pro) + 41 L-seryl-tRNA(ser) + 30 L-threonyl-tRNA(thr) + 8 L-tryptophanyl-tRNA(trp) + 26 L-tyrosyl-tRNA(tyr) + 48 L-valyl-tRNA(val) => MAM00186c + 2094 ADP + 2790 H+ + 2094 Pi + 61 tRNA(ala) + 27 tRNA(arg) + 34 tRNA(asn) + 45 tRNA(asp) + 40 tRNA(cys) + 17 tRNA(gln) + 42 tRNA(glu) + 52 tRNA(gly) + 19 tRNA(his) + 15 tRNA(ile) + 65 tRNA(leu) + 58 tRNA(lys) + 10 tRNA(met) + 28 tRNA(phe) + 32 tRNA(pro) + 41 tRNA(ser) + 30 tRNA(thr) + 8 tRNA(trp) + 26 tRNA(tyr) + 48 tRNA(val) in the cytosol. MAR05164, encoded by TFRC.
- 951 ATP + 18 glycyl-tRNA(gly) + 952 H2O + 39 L-alanyl-tRNA(ala) + 34 L-arginyl-tRNA(arg) + L-asparaginyl-tRNA(asn) + 11 L-aspartyl-tRNA(asp) + 2 L-cysteinyl-tRNA(cys) + 32 L-glutaminyl-tRNA(gln) + 40 L-glutamyl-tRNA(glu) + 2 L-histidyl-tRNA(his) + 2 L-isoleucyl-tRNA(ile) + 41 L-leucyl-tRNA(leu) + 13 L-lysyl-tRNA(lys) + 8 L-methionyl-tRNA(met) + 4 L-phenylalanyl-tRNA(phe) + 8 L-prolyl-tRNA(pro) + 14 L-seryl-tRNA(ser) + 12 L-threonyl-tRNA(thr) + 8 L-tryptophanyl-tRNA(trp) + 4 L-tyrosyl-tRNA(tyr) + 24 L-valyl-tRNA(val) => 951 ADP + apoE + 1264 H+ + 951 Pi + 39 tRNA(ala) + 34 tRNA(arg) + tRNA(asn) + 11 tRNA(asp) + 2 tRNA(cys) + 32 tRNA(gln) + 40 tRNA(glu) + 18 tRNA(gly) + 2 tRNA(his) + 2 tRNA(ile) + 41 tRNA(leu) + 13 tRNA(lys) + 8 tRNA(met) + 4 tRNA(phe) + 8 tRNA(pro) + 14 tRNA(ser) + 12 tRNA(thr) + 8 tRNA(trp) + 4 tRNA(tyr) + 24 tRNA(val) in the cytosol. MAR05165, encoded by APOE. Closed in the default model.
- 801 ATP + 11 glycyl-tRNA(gly) + 802 H2O + 23 L-alanyl-tRNA(ala) + 17 L-arginyl-tRNA(arg) + 5 L-asparaginyl-tRNA(asn) + 16 L-aspartyl-tRNA(asp) + 19 L-glutaminyl-tRNA(gln) + 30 L-glutamyl-tRNA(glu) + 6 L-histidyl-tRNA(his) + 41 L-leucyl-tRNA(leu) + 22 L-lysyl-tRNA(lys) + 4 L-methionyl-tRNA(met) + 8 L-phenylalanyl-tRNA(phe) + 10 L-prolyl-tRNA(pro) + 16 L-seryl-tRNA(ser) + 12 L-threonyl-tRNA(thr) + 5 L-tryptophanyl-tRNA(trp) + 7 L-tyrosyl-tRNA(tyr) + 15 L-valyl-tRNA(val) => 801 ADP + apoA1 + 1061 H+ + 801 Pi + 23 tRNA(ala) + 17 tRNA(arg) + 5 tRNA(asn) + 16 tRNA(asp) + 19 tRNA(gln) + 30 tRNA(glu) + 11 tRNA(gly) + 6 tRNA(his) + 41 tRNA(leu) + 22 tRNA(lys) + 4 tRNA(met) + 8 tRNA(phe) + 10 tRNA(pro) + 16 tRNA(ser) + 12 tRNA(thr) + 5 tRNA(trp) + 7 tRNA(tyr) + 15 tRNA(val) in the cytosol. MAR05166 (EC 3.4.24.19), encoded by BMP1.
- 315 ATP + 5 glycyl-tRNA(gly) + 316 H2O + 8 L-alanyl-tRNA(ala) + 3 L-asparaginyl-tRNA(asn) + 7 L-aspartyl-tRNA(asp) + 5 L-cysteinyl-tRNA(cys) + 5 L-glutaminyl-tRNA(gln) + 10 L-glutamyl-tRNA(glu) + L-histidyl-tRNA(his) + 4 L-isoleucyl-tRNA(ile) + 6 L-leucyl-tRNA(leu) + 12 L-lysyl-tRNA(lys) + 3 L-methionyl-tRNA(met) + 9 L-phenylalanyl-tRNA(phe) + 3 L-prolyl-tRNA(pro) + 7 L-seryl-tRNA(ser) + 4 L-threonyl-tRNA(thr) + L-tryptophanyl-tRNA(trp) + L-tyrosyl-tRNA(tyr) + 11 L-valyl-tRNA(val) => 315 ADP + 415 H+ + 315 Pi + thioredoxin + 8 tRNA(ala) + 3 tRNA(asn) + 7 tRNA(asp) + 5 tRNA(cys) + 5 tRNA(gln) + 10 tRNA(glu) + 5 tRNA(gly) + tRNA(his) + 4 tRNA(ile) + 6 tRNA(leu) + 12 tRNA(lys) + 3 tRNA(met) + 9 tRNA(phe) + 3 tRNA(pro) + 7 tRNA(ser) + 4 tRNA(thr) + tRNA(trp) + tRNA(tyr) + 11 tRNA(val) in the cytosol. MAR05167, no gene assigned. PMID 14702039, 15164053, 16097034, 1874447, 1998498, 2176490, 2785919, 3170595. Closed in the default model.
- 498 ATP + 10 glycyl-tRNA(gly) + 499 H2O + 11 L-alanyl-tRNA(ala) + 9 L-arginyl-tRNA(arg) + 4 L-asparaginyl-tRNA(asn) + 12 L-aspartyl-tRNA(asp) + 3 L-cysteinyl-tRNA(cys) + 10 L-glutaminyl-tRNA(gln) + 6 L-glutamyl-tRNA(glu) + 3 L-histidyl-tRNA(his) + 9 L-isoleucyl-tRNA(ile) + 15 L-leucyl-tRNA(leu) + 11 L-lysyl-tRNA(lys) + 4 L-methionyl-tRNA(met) + 6 L-phenylalanyl-tRNA(phe) + 12 L-prolyl-tRNA(pro) + 8 L-seryl-tRNA(ser) + 12 L-threonyl-tRNA(thr) + 2 L-tryptophanyl-tRNA(trp) + 2 L-tyrosyl-tRNA(tyr) + 17 L-valyl-tRNA(val) => 498 ADP + 666 H+ + mitothioredoxin + 498 Pi + 11 tRNA(ala) + 9 tRNA(arg) + 4 tRNA(asn) + 12 tRNA(asp) + 3 tRNA(cys) + 10 tRNA(gln) + 6 tRNA(glu) + 10 tRNA(gly) + 3 tRNA(his) + 9 tRNA(ile) + 15 tRNA(leu) + 11 tRNA(lys) + 4 tRNA(met) + 6 tRNA(phe) + 12 tRNA(pro) + 8 tRNA(ser) + 12 tRNA(thr) + 2 tRNA(trp) + 2 tRNA(tyr) + 17 tRNA(val) in the cytosol. MAR05168, no gene assigned. PMID 10591208, 12032145, 12080052, 15461802, 15489334, 16195549. Closed in the default model.
- 855 ATP + 21 glycyl-tRNA(gly) + 856 H2O + 21 L-alanyl-tRNA(ala) + 20 L-arginyl-tRNA(arg) + 11 L-asparaginyl-tRNA(asn) + 10 L-aspartyl-tRNA(asp) + 5 L-cysteinyl-tRNA(cys) + 17 L-glutaminyl-tRNA(gln) + 22 L-glutamyl-tRNA(glu) + 6 L-histidyl-tRNA(his) + 10 L-isoleucyl-tRNA(ile) + 31 L-leucyl-tRNA(leu) + 19 L-lysyl-tRNA(lys) + 12 L-methionyl-tRNA(met) + 6 L-phenylalanyl-tRNA(phe) + 12 L-prolyl-tRNA(pro) + 20 L-seryl-tRNA(ser) + 12 L-threonyl-tRNA(thr) + 5 L-tryptophanyl-tRNA(trp) + 4 L-tyrosyl-tRNA(tyr) + 21 L-valyl-tRNA(val) => 855 ADP + 1147 H+ + 855 Pi + STAR + 21 tRNA(ala) + 20 tRNA(arg) + 11 tRNA(asn) + 10 tRNA(asp) + 5 tRNA(cys) + 17 tRNA(gln) + 22 tRNA(glu) + 21 tRNA(gly) + 6 tRNA(his) + 10 tRNA(ile) + 31 tRNA(leu) + 19 tRNA(lys) + 12 tRNA(met) + 6 tRNA(phe) + 12 tRNA(pro) + 20 tRNA(ser) + 12 tRNA(thr) + 5 tRNA(trp) + 4 tRNA(tyr) + 21 tRNA(val) in the cytosol. MAR05169, no gene assigned. Closed in the default model.
- 579 ATP + 13 glycyl-tRNA(gly) + 580 H2O + 10 L-alanyl-tRNA(ala) + 4 L-arginyl-tRNA(arg) + 3 L-asparaginyl-tRNA(asn) + 9 L-aspartyl-tRNA(asp) + 8 L-cysteinyl-tRNA(cys) + 4 L-glutaminyl-tRNA(gln) + 11 L-glutamyl-tRNA(glu) + 3 L-histidyl-tRNA(his) + 12 L-isoleucyl-tRNA(ile) + 28 L-leucyl-tRNA(leu) + 11 L-lysyl-tRNA(lys) + 4 L-methionyl-tRNA(met) + 5 L-phenylalanyl-tRNA(phe) + 19 L-prolyl-tRNA(pro) + 20 L-seryl-tRNA(ser) + 10 L-threonyl-tRNA(thr) + 3 L-tryptophanyl-tRNA(trp) + 4 L-tyrosyl-tRNA(tyr) + 12 L-valyl-tRNA(val) => 579 ADP + GM2A + 767 H+ + 579 Pi + 10 tRNA(ala) + 4 tRNA(arg) + 3 tRNA(asn) + 9 tRNA(asp) + 8 tRNA(cys) + 4 tRNA(gln) + 11 tRNA(glu) + 13 tRNA(gly) + 3 tRNA(his) + 12 tRNA(ile) + 28 tRNA(leu) + 11 tRNA(lys) + 4 tRNA(met) + 5 tRNA(phe) + 19 tRNA(pro) + 20 tRNA(ser) + 10 tRNA(thr) + 3 tRNA(trp) + 4 tRNA(tyr) + 12 tRNA(val) in the cytosol. MAR05170, no gene assigned. Closed in the default model.
- 975 ATP + 28 glycyl-tRNA(gly) + 976 H2O + 38 L-alanyl-tRNA(ala) + 23 L-arginyl-tRNA(arg) + 5 L-asparaginyl-tRNA(asn) + 14 L-aspartyl-tRNA(asp) + 6 L-cysteinyl-tRNA(cys) + 7 L-glutaminyl-tRNA(gln) + 15 L-glutamyl-tRNA(glu) + 10 L-histidyl-tRNA(his) + 6 L-isoleucyl-tRNA(ile) + 37 L-leucyl-tRNA(leu) + 14 L-lysyl-tRNA(lys) + 14 L-methionyl-tRNA(met) + 10 L-phenylalanyl-tRNA(phe) + 26 L-prolyl-tRNA(pro) + 25 L-seryl-tRNA(ser) + 10 L-threonyl-tRNA(thr) + 3 L-tryptophanyl-tRNA(trp) + 14 L-tyrosyl-tRNA(tyr) + 20 L-valyl-tRNA(val) => 975 ADP + apocytochrome-C + 1308 H+ + 975 Pi + 38 tRNA(ala) + 23 tRNA(arg) + 5 tRNA(asn) + 14 tRNA(asp) + 6 tRNA(cys) + 7 tRNA(gln) + 15 tRNA(glu) + 28 tRNA(gly) + 10 tRNA(his) + 6 tRNA(ile) + 37 tRNA(leu) + 14 tRNA(lys) + 14 tRNA(met) + 10 tRNA(phe) + 26 tRNA(pro) + 25 tRNA(ser) + 10 tRNA(thr) + 3 tRNA(trp) + 14 tRNA(tyr) + 20 tRNA(val) in the cytosol. MAR05171, no gene assigned. Closed in the default model.
- 1050 ATP + 18 glycyl-tRNA(gly) + 1051 H2O + 22 L-alanyl-tRNA(ala) + 12 L-arginyl-tRNA(arg) + 12 L-asparaginyl-tRNA(asn) + 26 L-aspartyl-tRNA(asp) + 6 L-cysteinyl-tRNA(cys) + 14 L-glutaminyl-tRNA(gln) + 15 L-glutamyl-tRNA(glu) + 9 L-histidyl-tRNA(his) + 12 L-isoleucyl-tRNA(ile) + 39 L-leucyl-tRNA(leu) + 18 L-lysyl-tRNA(lys) + 8 L-methionyl-tRNA(met) + 20 L-phenylalanyl-tRNA(phe) + 15 L-prolyl-tRNA(pro) + 31 L-seryl-tRNA(ser) + 25 L-threonyl-tRNA(thr) + 7 L-tryptophanyl-tRNA(trp) + 13 L-tyrosyl-tRNA(tyr) + 28 L-valyl-tRNA(val) => 1050 ADP + glycogenin + 1389 H+ + 1050 Pi + 22 tRNA(ala) + 12 tRNA(arg) + 12 tRNA(asn) + 26 tRNA(asp) + 6 tRNA(cys) + 14 tRNA(gln) + 15 tRNA(glu) + 18 tRNA(gly) + 9 tRNA(his) + 12 tRNA(ile) + 39 tRNA(leu) + 18 tRNA(lys) + 8 tRNA(met) + 20 tRNA(phe) + 15 tRNA(pro) + 31 tRNA(ser) + 25 tRNA(thr) + 7 tRNA(trp) + 13 tRNA(tyr) + 28 tRNA(val) in the cytosol. MAR05172, no gene assigned. PMID 10395894, 10721716, 15489334, 8602861, 8661012. Closed in the default model.
- 1425 ATP + 32 glycyl-tRNA(gly) + 1426 H2O + 34 L-alanyl-tRNA(ala) + 22 L-arginyl-tRNA(arg) + 20 L-asparaginyl-tRNA(asn) + 22 L-aspartyl-tRNA(asp) + 10 L-cysteinyl-tRNA(cys) + 13 L-glutaminyl-tRNA(gln) + 31 L-glutamyl-tRNA(glu) + 16 L-histidyl-tRNA(his) + 25 L-isoleucyl-tRNA(ile) + 38 L-leucyl-tRNA(leu) + 35 L-lysyl-tRNA(lys) + 7 L-methionyl-tRNA(met) + 21 L-phenylalanyl-tRNA(phe) + 20 L-prolyl-tRNA(pro) + 43 L-seryl-tRNA(ser) + 25 L-threonyl-tRNA(thr) + 9 L-tryptophanyl-tRNA(trp) + 17 L-tyrosyl-tRNA(tyr) + 35 L-valyl-tRNA(val) => 1425 ADP + 1904 H+ + LPL + 1425 Pi + 34 tRNA(ala) + 22 tRNA(arg) + 20 tRNA(asn) + 22 tRNA(asp) + 10 tRNA(cys) + 13 tRNA(gln) + 31 tRNA(glu) + 32 tRNA(gly) + 16 tRNA(his) + 25 tRNA(ile) + 38 tRNA(leu) + 35 tRNA(lys) + 7 tRNA(met) + 21 tRNA(phe) + 20 tRNA(pro) + 43 tRNA(ser) + 25 tRNA(thr) + 9 tRNA(trp) + 17 tRNA(tyr) + 35 tRNA(val) in the cytosol. MAR05174, no gene assigned. Closed in the default model.
- 0.6 alanine + 0.377 arginine + 0.2881 asparagine + 0.359 aspartate + 0.145 cysteine + 0.386 glutamate + 0.322 glutamine + 0.538 glycine + 0.143 histidine + 0.324 isoleucine + 0.564 leucine + 0.57 lysine + 0.138 methionine + 0.219 phenylalanine + 0.313 proline + 0.43 serine + 0.386 threonine + 0.044 tryptophan + 0.182 tyrosine + 0.416 valine => [protein] in the cytosol. PROTEIN_BS, no gene assigned. Closed in the default model.

Subsystem: Protein assembly